Riboflavin metabolism in Lactobacillus helveticus (strain DPC 4571)
Subsystem of Path2Models BMID000000140544, a genome-scale metabolic model of Lactobacillus helveticus (strain DPC 4571). It holds 4 reactions and 3 genes.
The model assigns no subsystems; reactions are grouped by the KEGG pathway of their KEGG reaction, so a group may be only a fragment of its pathway. Arrows are two-way because the pipeline did not curate directions.

- H(+) + ATP + flavin mononucleotide ⇌ diphosphate(3-) + FAD in the intracellular. ATP:FMN adenylyltransferase (EC 2.7.7.2), encoded by lhv_1339. KEGG R00161.
- H(+) + flavin mononucleotide + ADP ⇌ riboflavin + ATP in the intracellular. ATP:riboflavin 5'-phosphotransferase (EC 2.7.1.26), encoded by lhv_1339 or MetaCyc_GJEN_1207_MONOMER. KEGG R00549.
- H(+) + CDP + flavin mononucleotide ⇌ riboflavin + CTP(3-) in the intracellular. CTP:riboflavin 5'-phosphotransferase (EC 2.7.1.161), encoded by lhv_1339. KEGG R08574.
- 2 H(+) + flavin mononucleotide + NADPH ⇌ FMNH2 + NADP(+) in the intracellular. FMNH2:NADP+ oxidoreductase (EC 1.5.1.-, 1.5.1.29, 1.5.1.38, 1.5.1.39), encoded by MetaCyc_GJEN_1104_MONOMER. KEGG R05706.

Genes: lhv_1339, MetaCyc_GJEN_1207_MONOMER, MetaCyc_GJEN_1104_MONOMER